Exchange/demand reaction in Cronobacter sakazakii 2151
Subsystem of AGORA2 Cronobacter sakazakii 2151, a genome-scale metabolic model of Cronobacter sakazakii 2151, version 2.01. It holds 210 reactions and 110 genes.

- ATP + Water => ADP + proton + hydrogenphosphate in the cytosol. Demand for ATP, Cytosolic, no gene assigned.
- => DNA replication in the cytosol. DNA replication, encoded by UOI_RS0103560 and UOI_RS0109885 and UOI_RS0106235 and (UOI_RS0102590 or gyrB) and unknown genes and UOI_RS0116025 and UOI_RS0103215 and unknown gene and UOI_RS0100245 and unknown gene and UOI_RS0102580 and unknown gene and UOI_RS0118230 and (dnaG or UOI_RS0118360) and UOI_RS0107965 and UOI_RS0118250 and UOI_RS0107465 and unknown gene and (topA or UOI_RS0112865) and unknown gene and (UOI_RS0102575 or UOI_RS0116355) and (WP_004387475.1 or UOI_RS0115365).
- => Protein biosynthesis in the cytosol. Protein biosynthesis, encoded by UOI_RS0100680 and UOI_RS0117340 and UOI_RS0105505 and UOI_RS0119030 and (UOI_RS0103220 or UOI_RS0107405) and UOI_RS20340 and UOI_RS0100685 and UOI_RS0103800 and UOI_RS0106260 and UOI_RS0100715 and UOI_RS0109115 and UOI_RS0107655 and UOI_RS0100600 and UOI_RS0114955 and UOI_RS0100660 and UOI_RS0100655 and UOI_RS0100585 and unknown gene and UOI_RS0100640 and UOI_RS0100665 and UOI_RS0111265 and UOI_RS0103790 and UOI_RS0104135 and UOI_RS0100705 and UOI_RS0100645 and UOI_RS0100675 and UOI_RS0119040 and UOI_RS0102010 and UOI_RS0107975 and UOI_RS0110695 and UOI_RS20280 and UOI_RS0104320 and UOI_RS0113820 and UOI_RS0103795 and unknown gene and UOI_RS0104420 and (UOI_RS20265 or UOI_RS20575) and UOI_RS0110670 and UOI_RS0110685 and UOI_RS0104315 and UOI_RS0117950 and UOI_RS0116880 and UOI_RS0100635 and UOI_RS0104840 and UOI_RS0109270 and UOI_RS0100630 and UOI_RS0100625 and unknown gene and UOI_RS0100710 and UOI_RS0101680 and UOI_RS0118355 and UOI_RS0100620 and UOI_RS0106160 and UOI_RS0100670 and UOI_RS0101675 and UOI_RS0100605 and UOI_RS0116445 and UOI_RS0100930 and UOI_RS0100650 and UOI_RS0100595 and UOI_RS0100615 and UOI_RS0115990 and UOI_RS0104130 and UOI_RS0109835 and UOI_RS0100695 and UOI_RS0110690 and (WP_004388631.1 or UOI_RS0100555) and UOI_RS0113750 and UOI_RS0100690 and UOI_RS0119025 and UOI_RS0100700 and UOI_RS0105515 and UOI_RS0110680 and UOI_RS0100740 and unknown gene and UOI_RS0102015 and UOI_RS0116865.
- => RNA transcription in the cytosol. RNA transcription, encoded by UOI_RS0103810 and UOI_RS0115735 and UOI_RS0103805 and (rnpA or UOI_RS0102570) and UOI_RS0100590 and unknown genes and UOI_RS0104400 and UOI_RS0116870 and UOI_RS0118330 and unknown gene and (rpoD or UOI_RS0118365) and (UOI_RS0116690 or rnc).
Boundary reactions, cytosol, leaves the system: 4-Hydroxy-benzyl alcohol; 5-deoxyribose; 5-Methylthio-D-ribose; S-Adenosyl-4-methylthio-2-oxobutanoate; Hydroquinone; Sodium; Biotin; 5-Deoxyadenosine; KDO(2)-lipid IV(A) with laurate; [ThiS protein].
Boundary reactions, cytosol, both ways: 4,5-dihydroxy-2,3-pentanedione; Produced biomass; Sulfur; Thiocarboxy-[ThiS protein].
Boundary reactions, extracellular space, both ways: (S)-propane-1,2-diol; 2-Dehydro-3-deoxy-D-gluconate; 2-Demethylmenaquinone 8; 2-Hydroxyphenylacetate; L-dopa; 4-Aminobutanoate; 5-Aminosalicylic Acid (Mesalamine); 5-Fluorouracil; 7-Aminoclonazepam; chenodeoxycholate; L-cysteate(1-); Acetate; N-Acetyl-5-Aminosalicylic Acid; Acetaldehyde; N-acetyl-D-glucosamine; N-Acetylisoniazid; N-acetylneuraminate; (R)-Acetoin; Adenosylcobalamin; 2-Oxoglutarate; D-alanine; L-alanine; L-alanyl-L-aspartate; L-alanyl-L-glutamine; L-alanyl-L-glutamate; L-alanylglycine; L-alanyl-L-histidine; L-alanyl-L-leucine; L-alanyl-L-threonine; 7-Amino Nitrozepam; L-arabinose; Arabinotriose; Arbutin; L-arginine; arsenite; arsenate; L-aspartate; butanesulfonate; calcium(2+); Cob(I)alamin; Cob(II)alamin; Cadmium; cellobiose; L-cysteinylglycine; Chloramphenicol; Choline; Cholate; Citrate; Chloride; Carbon dioxide; Co2+; cytosine; Cu2+; Clonazepam; deoxycholic acid; Gemcitabine; 2,2-Difluorodeoxyuridine; glycochenodeoxycholate; Diacetyl; Dimethyl sulfide; Dimethyl sulfoxide; Dopamine; 2-deoxy-D-ribose; ethanesulfonate; Ethanol; 5-Fluorocytosine; Fe2+; Fe3+; Ferrichrome; Formate; D-Fructose; Fumarate; D-Galactose; D-Galactonate; galactitol; D-Galacturonate; D-Glucosamine; glycolaldehyde; glycocholate; D-glucose; D-gluconate; D-glucuronate; L-glutamine; L-glutamate; Glycine; Glycyl-L-asparagine; Glycyl-L-aspartate; glycine betaine; Glycerol; Glycerol 3-phosphate; Gly-Cys; Glycyl-L-glutamine; Glycyl-L-glutamate; Glycylleucine; Glycyl-L-methionine; Glycylphenylalanine; Glycylproline; Glycyl-L-tyrosine; proton; Water; Hexadecanoate (n-C16:0); hexanesulfonate; Hg2+; L-histidine; Hypoxanthine; L-isoleucine; myo-inositol; Isethionic acid; Isoniazid; potassium; Kestose (2 fru, 1 glc inulin-type fructo-oligosaccharide); Kestopentaose (4 fru, 1 glc inulin-type fructo-oligosaccharide); Kestotetraose (3 fru, 1 glc inulin-type fructo-oligosaccharide); D-lactate; L-lactate; Lactulose; Lactose; L-leucine; L-lysine; L-Lyxose; L-malate; Maltose; Maltohexaose; maltotriose; D-Mannose; mannotriose (beta-1,4); Melibiose; methanol; D-Methionine; L-methionine; L-methionyl-L-alanine; L-methionine-R-sulfoxide; L-Methionine Sulfoxide; magnesium; Mn2+; D-Mannitol; 3-(n-Morpholino)Propanesulfonic Acid; Menaquinone 8; methanesulfonate; Sodium; Nitrosochloramphenicol; Ammonium; nickel; NMN; Nitrite; Nitrate; Nitrazepam, Benzalin, Neozepam; O2; octadecanoate (n-C18:0); Ornithine.
Boundary reactions, extracellular space, both ways: oxalate(2-); Lead; p-Cresol; L-phenylalanine; Protoheme; hydrogenphosphate; Pimelate; (R)-Pantothenate; Diphosphate; Phenylpropanoate; L-proline; Putrescine; Pyruvate; Raffinose; D-ribose; L-Rhamnose; Salicin; D-glucitol; D-serine; L-serine; Siroheme; sulfate; Spermidine; Stachyose; Succinate; Sucrose; sulfoacetate; Taurine; taurocholate; taurochenodeoxycholate; Taurodeoxycholic acid; Thiamin; Trehalose; L-tryptophan; thiosulfate(2-); tetradecanoate (n-C14:0); L-tyrosine; uracil; L-valine; Xanthine; aldehydo-D-xylose; Zinc.

Genes: UOI_RS0103560, UOI_RS0109885, UOI_RS0106235, UOI_RS0102590, gyrB, UOI_RS0116025, UOI_RS0103215, UOI_RS0100245, UOI_RS0102580, UOI_RS0118230, dnaG, UOI_RS0118360, UOI_RS0107965, UOI_RS0118250, UOI_RS0107465, topA, UOI_RS0112865, UOI_RS0102575, UOI_RS0116355, WP_004387475.1, UOI_RS0115365, UOI_RS0100680, UOI_RS0117340, UOI_RS0105505, UOI_RS0119030, UOI_RS0103220, UOI_RS0107405, UOI_RS20340, UOI_RS0100685, UOI_RS0103800, UOI_RS0106260, UOI_RS0100715, UOI_RS0109115, UOI_RS0107655, UOI_RS0100600, UOI_RS0114955, UOI_RS0100660, UOI_RS0100655, UOI_RS0100585, UOI_RS0100640, UOI_RS0100665, UOI_RS0111265, UOI_RS0103790, UOI_RS0104135, UOI_RS0100705, UOI_RS0100645, UOI_RS0100675, UOI_RS0119040, UOI_RS0102010, UOI_RS0107975, UOI_RS0110695, UOI_RS20280, UOI_RS0104320, UOI_RS0113820, UOI_RS0103795, UOI_RS0104420, UOI_RS20265, UOI_RS20575, UOI_RS0110670, UOI_RS0110685, UOI_RS0104315, UOI_RS0117950, UOI_RS0116880, UOI_RS0100635, UOI_RS0104840, UOI_RS0109270, UOI_RS0100630, UOI_RS0100625, UOI_RS0100710, UOI_RS0101680, UOI_RS0118355, UOI_RS0100620, UOI_RS0106160, UOI_RS0100670, UOI_RS0101675, UOI_RS0100605, UOI_RS0116445, UOI_RS0100930, UOI_RS0100650, UOI_RS0100595, UOI_RS0100615, UOI_RS0115990, UOI_RS0104130, UOI_RS0109835, UOI_RS0100695, UOI_RS0110690, WP_004388631.1, UOI_RS0100555, UOI_RS0113750, UOI_RS0100690, UOI_RS0119025, UOI_RS0100700, UOI_RS0105515, UOI_RS0110680, UOI_RS0100740, UOI_RS0102015, UOI_RS0116865, UOI_RS0103810, UOI_RS0115735, UOI_RS0103805, rnpA, UOI_RS0102570, UOI_RS0100590, UOI_RS0104400, UOI_RS0116870, UOI_RS0118330, rpoD, UOI_RS0118365, UOI_RS0116690, rnc